Pyrimidine metabolism in Chlamydia trachomatis serovar D (strain D-LC)
Subsystem of Path2Models BMID000000142123, a genome-scale metabolic model of Chlamydia trachomatis serovar D (strain D-LC). It holds 45 reactions and 36 genes.
The model assigns no subsystems; reactions are grouped by the KEGG pathway of their KEGG reaction, so a group may be only a fragment of its pathway. Arrows are two-way because the pipeline did not curate directions.

reaction | equation | compartment | EC | gene rule | PMID
ATP:UMP phosphotransferase | UDP + ADP <=> ATP + UMP(2-) | intracellular | 2.7.4.14, 2.7.4.22, 2.7.4.25, 2.7.4.4 | CTDLC_0678 or CTDLC_0452 or MetaCyc_GJU4_479_MONOMER or MetaCyc_GJU4_717_MONOMER | -
Uridine 5'-monophosphate phosphohydrolase | H2O + UMP(2-) <=> uridine + phosphate | intracellular | 3.1.3.1, 3.1.3.2, 3.1.3.25, 3.1.3.31, 3.1.3.5, 3.1.4.16 | CTDLC_0218 | -
GTP:uridine 5'-phosphotransferase | H(+) + uridine + GTP <=> H(+) + GDP(2-) + UMP(2-) | intracellular | 2.7.1.48 | - | -
GTP:cytidine 5'-phosphotransferase | H(+) + cytidine + GTP <=> H(+) + GDP(2-) + CMP | intracellular | 2.7.1.-, 2.7.1.48 | - | -
Uridine triphosphate pyrophosphohydrolase | H(+) + diphosphate(3-) + UMP(2-) <=> UTP (3-) + H2O | intracellular | 3.1.3.31, 3.1.4.1, 3.6.1.19, 3.6.1.23, 3.6.1.8, 3.6.1.9 | CTDLC_0606 | -
UTP:RNA uridylyltransferase | diphosphate(3-) + A 3'-phosphopolynucleotide <=> UTP (3-) + A 3'-phosphopolynucleotide | intracellular | 2.7.7.48, 2.7.7.52, 2.7.7.6 | CTDLC_0314 or CTDLC_0315 or CTDLC_0507 | -
polyribonucleotide:phosphate uridylyltransferase | UDP + A 3'-phosphopolynucleotide <=> A 3'-phosphopolynucleotide + phosphate | intracellular | 2.7.7.8 | CTDLC_0842 | -
CTP:RNA cytidylyltransferase (DNA-directed) | A 3'-phosphopolynucleotide + CTP(3-) <=> diphosphate(3-) + A 3'-phosphopolynucleotide | intracellular | 2.7.7.48, 2.7.7.6 | CTDLC_0314 or CTDLC_0315 or CTDLC_0507 | -
polyribonucleotide:phosphate cytidylyltransferase | CDP + A 3'-phosphopolynucleotide <=> A 3'-phosphopolynucleotide + phosphate | intracellular | 2.7.7.8 | CTDLC_0842 | -
Deoxycytidine triphosphate:DNA deoxynucleotidyltransferase (DNA-directed) | diphosphate(3-) + DNA <=> dCTP(3-) + DNA | intracellular | 2.7.7.7 | CTDLC_0047 or CTDLC_0075 or CTDLC_0187 or CTDLC_0261 or CTDLC_0334 or CTDLC_0493 or CTDLC_0536 or CTDLC_0545 | -
ATP:dCDP phosphotransferase | H(+) + ATP + dCDP <=> dCTP(3-) + ADP | intracellular | 2.7.4.6 | CTDLC_0500 or MetaCyc_GJU4_531_MONOMER | -
dCTP aminohydrolase | H(+) + H2O + dCTP(3-) <=> NH4(+) + dUTP(3-) | intracellular | 3.5.4.13, 3.5.4.14 | CTDLC_0039 or MetaCyc_GJU4_41_MONOMER | -
dUTP nucleotidohydrolase | H2O + dUTP(3-) <=> H(+) + diphosphate(3-) + dUMP | intracellular | 3.6.1.19, 3.6.1.23 | CTDLC_0292 or CTDLC_0606 or MetaCyc_GJU4_306_MONOMER | -
ATP:dUMP phosphotransferase | dUDP + ADP <=> dUMP + ATP | intracellular | 2.7.4.14, 2.7.4.22, 2.7.4.25, 2.7.4.4, 2.7.4.9, 2.7.4.- | CTDLC_0188 | -
5,10-Methylenetetrahydrofolate:dUMP C-methyltransferase | (6R)-5,10-methylenetetrahydrofolate + dUMP <=> dTMP + dihydrofolate(2-) | intracellular | 2.1.1.45 | MetaCyc_GJU4_645_MONOMER | -
ATP:dTMP phosphotransferase | dTDP + ADP <=> dTMP + ATP | intracellular | 2.7.4.12, 2.7.4.9 | CTDLC_0188 or MetaCyc_GJU4_197_MONOMER | -
Thymidylate 5'-phosphohydrolase | H2O + dTMP <=> thymidine + phosphate | intracellular | 3.1.3.35, 3.1.3.5 | CTDLC_0218 | -
ATP:thymidine 5'-phosphotransferase | H(+) + dTMP + ADP <=> ATP + thymidine | intracellular | 2.7.1.21 | - | -
thymidine:phosphate deoxy-alpha-D-ribosyltransferase | thymidine + phosphate <=> thymine + 2-deoxy-alpha-D-ribose 1-phosphate(2-) | intracellular | 2.4.2.2, 2.4.2.4 | - | -
deoxythymidine triphosphate:DNA deoxynucleotidyltransferase (DNA-directed) | diphosphate(3-) + DNA <=> dTTP(3-) + DNA | intracellular | 2.7.7.7 | CTDLC_0047 or CTDLC_0075 or CTDLC_0187 or CTDLC_0261 or CTDLC_0334 or CTDLC_0493 or CTDLC_0536 or CTDLC_0545 | -
ATP:dTDP phosphotransferase | H(+) + dTDP + ATP <=> dTTP(3-) + ADP | intracellular | 2.7.4.6 | CTDLC_0500 or MetaCyc_GJU4_531_MONOMER | -
UMP:diphosphate phospho-alpha-D-ribosyltransferase | uracil + 5-phosphoribosyl diphosphate <=> diphosphate(3-) + UMP(2-) | intracellular | 2.4.2.9 | - | -
ATP:uridine 5'-phosphotransferase | H(+) + ADP + UMP(2-) <=> uridine + ATP | intracellular | 2.7.1.48 | - | -
Uridine:phosphate alpha-D-ribosyltransferase | uridine + phosphate <=> uracil + alpha-D-ribose 1-phosphate(2-) | intracellular | 2.4.2.2, 2.4.2.3 | - | -
Cytosine aminohydrolase | H(+) + H2O + cytosine <=> NH4(+) + uracil | intracellular | 3.5.4.1 | MetaCyc_GJU4_899_MONOMER | -
CTP aminohydrolase | H(+) + H2O + CTP(3-) <=> UTP (3-) + NH4(+) | intracellular | 3.5.4.13 | CTDLC_0039 | -
UTP:ammonia ligase (ADP-forming) | 2 H(+) + CTP(3-) + ADP + phosphate <=> UTP (3-) + NH4(+) + ATP | intracellular | 6.3.4.2 | CTDLC_0183 | -
Cytidine aminohydrolase | H(+) + H2O + cytidine <=> NH4(+) + uridine | intracellular | 3.5.4.5 | - | -
ATP:UDP phosphotransferase | H(+) + UDP + ATP <=> UTP (3-) + ADP | intracellular | 2.7.4.6 | CTDLC_0500 or MetaCyc_GJU4_531_MONOMER | -
UTP:L-glutamine amido-ligase (ADP-forming) | 2 H(+) + CTP(3-) + ADP + L-glutamate + phosphate <=> UTP (3-) + H2O + ATP + L-glutamine zwitterion | intracellular | 6.3.4.2 | CTDLC_0183 or MetaCyc_GJU4_192_MONOMER | -
UTP phosphohydrolase | H(+) + H(+) + UDP + phosphate <=> UTP (3-) + H2O | intracellular | 3.1.3.31, 3.1.3.8, 3.6.1.15, 3.6.1.28, 3.6.1.3, 3.6.1.39, 3.6.1.5, 3.6.1.6, 3.6.1.9, 3.6.3.44, 3.6.4.1, 3.6.4.12, 3.6.4.13, 3.6.4.2, 3.6.4.8, 3.6.4.9 | - | -
UDP phosphohydrolase | UDP + H2O <=> H(+) + UMP(2-) + phosphate | intracellular | 3.1.3.31, 3.6.1.15, 3.6.1.22, 3.6.1.42, 3.6.1.5, 3.6.1.6, 3.6.1.9, 3.6.4.9 | - | -
ATP:dUDP phosphotransferase | H(+) + ATP + dUDP <=> dUTP(3-) + ADP | intracellular | 2.7.4.6 | CTDLC_0500 or MetaCyc_GJU4_531_MONOMER | -
Cytidine-5'-monophosphate phosphohydrolase | H2O + CMP <=> cytidine + phosphate | intracellular | 3.1.3.1, 3.1.3.2, 3.1.3.5 | CTDLC_0218 | -
ATP:cytidine 5'-phosphotransferase | H(+) + CMP + ADP <=> ATP + cytidine | intracellular | 2.7.1.-, 2.7.1.48, 2.7.1.76 | - | -
2'-Deoxyuridine 5'-diphosphate:oxidized-thioredoxin 2'-oxidoreductase | thioredoxin + UDP <=> thioredoxin disulfide + H2O + dUDP | intracellular | 1.17.4.1 | CTDLC_0827 or CTDLC_0828 or MetaCyc_GJU4_880_MONOMER or MetaCyc_GJU4_881_MONOMER | -
NADPH:oxidized-thioredoxin oxidoreductase | H(+) + thioredoxin disulfide + NADPH <=> thioredoxin + NADP(+) | intracellular | 1.6.4.5, 1.8.1.9 | CTDLC_0099 or MetaCyc_GJU4_103_MONOMER | -
2'-Deoxycytidine diphosphate:oxidized-thioredoxin 2'-oxidoreductase | thioredoxin + CDP <=> thioredoxin disulfide + H2O + dCDP | intracellular | 1.17.4.1 | CTDLC_0827 or CTDLC_0828 or MetaCyc_GJU4_880_MONOMER or MetaCyc_GJU4_881_MONOMER | -
ATP:dCMP phosphotransferase | dCDP + ADP <=> dCMP(2-) + ATP | intracellular | 2.7.4.14, 2.7.4.25, 2.7.4.- | CTDLC_0452 or MetaCyc_GJU4_479_MONOMER | -
2'-Deoxycytidine 5'-monophosphate phosphohydrolase | H2O + dCMP(2-) <=> 2'-deoxycytidine + phosphate | intracellular | 3.1.3.-, 3.1.3.5 | CTDLC_0218 | -
dCDP nucleotidohydrolase | H2O + dCDP <=> H(+) + dCMP(2-) + phosphate | intracellular | 3.6.1.12, 3.6.1.15, 3.6.1.19, 3.6.1.6, 3.6.1.9 | CTDLC_0452 | -
ATP:CDP phosphotransferase | H(+) + CDP + ATP <=> CTP(3-) + ADP | intracellular | 2.7.4.3, 2.7.4.6 | CTDLC_0500 or MetaCyc_GJU4_531_MONOMER | -
CTP phosphohydrolase | H2O + CTP(3-) <=> H(+) + CDP + phosphate | intracellular | 3.1.3.2, 3.1.3.8, 3.1.4.16, 3.1.4.37, 3.6.1.15, 3.6.1.28, 3.6.1.3, 3.6.1.5, 3.6.1.6, 3.6.1.9, 3.6.3.44, 3.6.4.1, 3.6.4.12, 3.6.4.13, 3.6.4.2, 3.6.4.8, 3.6.4.9 | - | -
ATP:CMP phosphotransferase | CDP + ADP <=> ATP + CMP | intracellular | 2.7.4.14, 2.7.4.25, 2.7.4.3 | CTDLC_0452 or MetaCyc_GJU4_479_MONOMER | -
CDP phosphohydrolase | H2O + CDP <=> H(+) + CMP + phosphate | intracellular | 3.1.3.2, 3.1.3.31, 3.1.4.16, 3.1.4.37, 3.6.1.15, 3.6.1.5, 3.6.1.6, 3.6.1.9, 3.6.4.9 | - | -